Purine and Pyrimidine Biosynthesis in an organism or community that the file does not name
Subsystem of SRR9275233.asm1 (Gibbons-Lab/2021_microbiome_course_data), a genome-scale metabolic model of an organism or community that the file does not name. It holds 28 reactions and 30 genes.
The model file names no subsystems; reactions are grouped by the subsystem or pathway that their identifiers have in BiGG, VMH, KEGG or MetaCyc, so a group may be only a fragment of its pathway.

reaction | equation | compartment | EC | gene rule | PMID
Adenylosuccinate synthase | L-Aspartate + GTP + IMP → N6-(1,2-Dicarboxyethyl)-AMP + GDP + 2 H+ + Phosphate | cytosol | 6.3.4.4 | k141_174_16 | -
Adenylsuccinate lyase | N6-(1,2-Dicarboxyethyl)-AMP ⇌ AMP + Fumarate | cytosol | 4.3.2.2 | k141_81_21 | -
Adenylosuccinate lyase | (S)-2-[5-Amino-1-(5-phospho-D-ribosyl)imidazole-4-carboxamido]succinate ⇌ 5-Amino-1-(5-Phospho-D-ribosyl)imidazole-4-carboxamide + Fumarate | cytosol | 4.3.2.2 | k141_81_21 | -
Phosphoribosylaminoimidazolecarboxamide formyltransferase | 10-Formyltetrahydrofolate + 5-Amino-1-(5-Phospho-D-ribosyl)imidazole-4-carboxamide ⇌ 5-Formamido-1-(5-phospho-D-ribosyl)imidazole-4-carboxamide + 5,6,7,8-Tetrahydrofolate | cytosol | 2.1.2.3 | k141_190_77 or k141_22_30 | -
IMP cyclohydrolase | H2O + IMP ⇌ 5-Formamido-1-(5-phospho-D-ribosyl)imidazole-4-carboxamide | cytosol | 2.1.2.3, 3.5.4.10 | k141_190_77 or k141_22_30 | -
Phosphoribosylglycinamide formyltransferase | 10-Formyltetrahydrofolate + N1-(5-Phospho-D-ribosyl)glycinamide ⇌ N2-Formyl-N1-(5-phospho-D-ribosyl)glycinamide + H+ + 5,6,7,8-Tetrahydrofolate | cytosol | 2.1.2.2 | k141_146_27 or k141_177_25 or k141_200_14 or k141_28_8 | -
Phosphoribosylformylglycinamidine synthase | ATP + N2-Formyl-N1-(5-phospho-D-ribosyl)glycinamide + L-Glutamine + H2O → ADP + 2-(Formamido)-N1-(5-phospho-D-ribosyl)acetamidine + L-Glutamate + 2 H+ + Phosphate | cytosol | 6.3.5.3 | k141_184_7 | -
Phosphoribosylaminoimidazole synthase | ATP + 2-(Formamido)-N1-(5-phospho-D-ribosyl)acetamidine → ADP + 5-amino-1-(5-phospho-D-ribosyl)imidazole + H+ + Phosphate | cytosol | 6.3.3.1 | k141_28_8 | -
Phosphoribosylaminoimidazole carboxylase | 5-amino-1-(5-phospho-D-ribosyl)imidazole + ATP + Bicarbonate → 5-phosphoribosyl-5-carboxyaminoimidazole + ADP + H+ + Phosphate | cytosol | 6.3.4.18 | k141_200_14 or k141_232_20 | -
Phosphoribosylaminoimidazole carboxylase (mutase rxn) | 5-amino-1-(5-phospho-D-ribosyl)imidazole-4-carboxylate ⇌ 5-phosphoribosyl-5-carboxyaminoimidazole | cytosol | 5.4.99.18 | k141_232_20 | -
Fumarate dependent DHORD | (S)-Dihydroorotate + Fumarate → Orotate + Succinate | cytosol | 1.3.98.1 | k141_64_1 or k141_68_30 | -
Orotate phosphoribosyltransferase | Orotidine 5'-phosphate + Diphosphate ⇌ Orotate + 5-Phospho-alpha-D-ribose 1-diphosphate | cytosol | 2.4.2.10 | k141_185_99 | -
Glutamine phosphoribosyldiphosphate amidotransferase | L-Glutamine + H2O + 5-Phospho-alpha-D-ribose 1-diphosphate → L-Glutamate + Diphosphate + 5-Phospho-beta-D-ribosylamine | cytosol | 2.4.2.14 | k141_107_44 or k141_34_15 | -
Phosphoribosylglycinamide synthase | ATP + Glycine + 5-Phospho-beta-D-ribosylamine ⇌ ADP + N1-(5-Phospho-D-ribosyl)glycinamide + H+ + Phosphate | cytosol | 6.3.4.13 | k141_28_8 | -
GAR transformylase-T | ATP + Formate + N1-(5-Phospho-D-ribosyl)glycinamide → ADP + N2-Formyl-N1-(5-phospho-D-ribosyl)glycinamide + H+ + Phosphate | cytosol | 2.1.2.- | k141_146_27 or k141_200_14 | -
Aspartate carbamoyltransferase | L-Aspartate + Carbamoyl phosphate → N-Carbamoyl-L-aspartate + H+ + Phosphate | cytosol | 2.1.3.2 | k141_249_17 or k141_34_17 | -
Dihydroorotase | (S)-Dihydroorotate + H2O ⇌ N-Carbamoyl-L-aspartate + H+ | cytosol | 3.5.2.3 | k141_187_13 or k141_232_7 or k141_34_17 or k141_65_22 | -
CTP synthase (glutamine) | ATP + L-Glutamine + H2O + UTP → ADP + CTP + L-Glutamate + 2 H+ + Phosphate | cytosol | 6.3.4.2 | k141_93_22 | -
Dihydoorotic acid dehydrogenase (quinone8) | (S)-Dihydroorotate + Ubiquinone-8 → Orotate + Ubiquinol-8 | cytosol | - | k141_64_2 or (k141_64_1 and k141_64_2) | -
Dihydroorotic acid (menaquinone-8) | (S)-Dihydroorotate + Menaquinone 8 → Menaquinol 8 + Orotate | cytosol | - | k141_64_1 and k141_64_2 | -
Dihydoorotic acid dehydrogenase  irreversible | (S)-Dihydroorotate + O2 → Hydrogen peroxide + Orotate | cytosol | 1.3.99.11 | k141_64_1 or (k141_64_1 and k141_64_2) | -
IMP dehydrogenase | H2O + IMP + NAD+ → H+ + NADH + Xanthosine 5'-phosphate | cytosol | 1.1.1.205 | k141_81_5 | -
GMP synthase | ATP + Ammonium + Xanthosine 5'-phosphate → AMP + GMP + 2 H+ + Diphosphate | cytosol | 6.3.5.2 | k141_79_13 | -
Guanylate kinase  GMPdATP | DATP + GMP ⇌ DADP + GDP | cytosol | 2.7.4.8 | k141_153_10 | -
GMP synthase | ATP + L-Glutamine + H2O + Xanthosine 5'-phosphate → AMP + L-Glutamate + GMP + 2 H+ + Diphosphate | cytosol | 6.3.5.2 | k141_79_13 | -
Orotidine-5'-phosphate decarboxylase | H+ + Orotidine 5'-phosphate → CO2 + UMP | cytosol | 4.1.1.23 | k141_45_15 | -
Phosphoribosylaminoimidazolesuccinocarboxamide synthase | 5-amino-1-(5-phospho-D-ribosyl)imidazole-4-carboxylate + L-Aspartate + ATP → (S)-2-[5-Amino-1-(5-phospho-D-ribosyl)imidazole-4-carboxamido]succinate + ADP + H+ + Phosphate | cytosol | 6.3.2.6 | k141_45_5 | -
YUMP synthetase | Alpha-D-Ribose 5-phosphate + Uracil ⇌ H2O + Pseudouridine 5 phosphate | cytosol | - | k141_217_5 or (k141_185_80 and k141_81_22) | -